universal_model_io (krotlkpt/D_glgC_FBA): Alternate Carbon and Nitrogen source, Nucleotide Metabolism
Organism: an organism or community that the file does not name
6 reactions.
The model file names no subsystems; reactions are grouped by the subsystem or pathway that their identifiers have in BiGG, VMH, KEGG or MetaCyc, so a group may be only a fragment of its pathway.

1. Beta ureidopropionase
   3-Ureidoisobutyrate + H2O + 2 H+ -> L-3-Amino-isobutanoate + CO2 + Ammonium  (cytosol)

2. Urate oxidase, EC 1.7.3.3
   H2O + O2 + Urate C5H4N4O3 -> 5-Hydroxyisourate + Hydrogen peroxide + H+  (cytosol)

3. Hydroxyisourate hydrolase, EC 3.5.2.17
   5-Hydroxyisourate + H2O -> 5-Hydroxy-2-oxo-4-ureido-2,5-dihydro-1H-imidazole-5-carboxylate  (cytosol)

4. 2 oxo 4 hydroxy 4 carboxy 5 ureidoimidazoline decarboxylase  alltn R producing
   5-Hydroxy-2-oxo-4-ureido-2,5-dihydro-1H-imidazole-5-carboxylate + H+ -> Allantoin + CO2  (cytosol)

5. Allantoin racemase
   Allantoin (alltn__R_c) -> Allantoin (alltn_c)  (cytosol)

6. 5-Hydroxy-2-oxo-4-ureido-2,5-dihydro-1H-imidazole-5-carboxylate decarboxylase, spontaneous
   5-Hydroxy-2-oxo-4-ureido-2,5-dihydro-1H-imidazole-5-carboxylate + H+ -> Allantoin + CO2  (cytosol)